Lactobacillus salivarius strain ZLS006 (Tjmoutinho/Lactobacillus): Glycerophospholipid metabolism
Organism: Ligilactobacillus salivarius
10 reactions and 9 genes.
The model file names no subsystems; reactions are grouped by the subsystem or pathway that their identifiers have in BiGG, VMH, KEGG or MetaCyc, so a group may be only a fragment of its pathway.

reaction | equation | compartment | EC | gene rule | PMID
sn-Glycero-3-phosphocholine glycerophosphohydrolase | H2O + Glycerophosphocholine → H+ + Glycerol-3-phosphate + Choline | cytosol | 3.1.4.2, 3.1.4.46 | 1624__SBML_DOTOSBML_DOT__peg_._166 or 1624__SBML_DOTOSBML_DOT__peg_._48 | -
sn-Glycerol-3-phosphate:NADP+ 2-oxidoreductase | NADP + Glycerol-3-phosphate ⇌ NADPH + H+ + Glycerone-phosphate | cytosol | 1.1.1.94 | 1624__SBML_DOTOSBML_DOT__peg_._1459 or 1624__SBML_DOTOSBML_DOT__peg_._1459 | -
sn-Glycerol-3-phosphate:NAD+ 2-oxidoreductase | NAD + Glycerol-3-phosphate ⇌ NADH + H+ + Glycerone-phosphate | cytosol | 1.1.1.8, 1.1.1.94 | 1624__SBML_DOTOSBML_DOT__peg_._1459 or 1624__SBML_DOTOSBML_DOT__peg_._1459 | -
Acyl-CoA:glycerone-phosphate O-acyltransferase | Glycerone-phosphate + Acyl-CoA ⇌ CoA + Acylglycerone phosphate | cytosol | 2.3.1.42 | 1624__SBML_DOTOSBML_DOT__peg_._27 or 1624__SBML_DOTOSBML_DOT__peg_._47 | -
sn-Glycerol-3-phosphate:(acceptor) 2-oxidoreductase | FAD + H+ + Glycerol-3-phosphate ⇌ Glycerone-phosphate + FADH2 | cytosol | 1.1.5.3, 1.1.99.5 | 1624__SBML_DOTOSBML_DOT__peg_._1688 | -
sn-Glycero-3-phosphoethanolamine glycerophosphohydrolase | H2O + Glycerophosphoethanolamine ⇌ H+ + Glycerol-3-phosphate + Aminoethanol | cytosol | 3.1.4.2, 3.1.4.46 | 1624__SBML_DOTOSBML_DOT__peg_._166 or 1624__SBML_DOTOSBML_DOT__peg_._48 | -
CTP:sn-glycerol-3-phosphate cytidylyltransferase | CTP + Glycerol-3-phosphate → PPi + CDPglycerol | cytosol | 2.7.7.39 | - | -
ethanolamine ammonia-lyase (acetaldehyde-forming) | Aminoethanol ⇌ NH3 + Acetaldehyde | cytosol | 4.3.1.7 | 1624__SBML_DOTOSBML_DOT__peg_._1299 | -
ATP:choline phosphotransferase | ATP + Choline ⇌ ADP + H+ + Phosphocholine | cytosol | 2.7.1.32 | 1624__SBML_DOTOSBML_DOT__peg_._1059 | -
CTP:ethanolamine-phosphate cytidylyltransferase | CTP + Phosphoethanolamine ⇌ PPi + CDPethanolamine | cytosol | 2.7.7.14 | 1624__SBML_DOTOSBML_DOT__peg_._1316 | -